Cardiolipin Biosynthesis CL(10:0/a-15:0/i-17:0/i-21:0) (SMP0179834)

Organism: Homo sapiens
Category: Metabolite Pathway / Metabolic

Reactions among these elements
1. Dihydroxyacetone phosphate + NADH => Glycerol 3-phosphate + NAD; enzyme: Glycerol-3-phosphate dehydrogenase [NAD(+)], cytoplasmic (GPD1)
2. Decanoyl-CoA + Glycerol 3-phosphate => Coenzyme A + LysoPA(10:0/0:0); enzyme: Glycerol-3-phosphate acyltransferase (GPAM), glycerol-3-phosphate acyltransferase
3. LysoPA(10:0/0:0) + Anteisopentadecanoyl-CoA => Coenzyme A + PA(10:0/a-15:0); enzyme: 1-Acyl-sn-glycerol-3-phosphate acyltransferase epsilon

Proteins
Glycerol-3-phosphate dehydrogenase [NAD(+)], cytoplasmic (GPD1, P21695); 1-Acyl-sn-glycerol-3-phosphate acyltransferase epsilon (AGPAT5, Q9NUQ2); Phosphatidate cytidylyltransferase 2 (CDS2, O95674); CDP-diacylglycerol--glycerol-3-phosphate 3-phosphatidyltransferase, mitochondrial (PGS1, Q32NB8); Phosphatidylglycerophosphatase and protein-tyrosine phosphatase 1 (PTPMT1, Q8WUK0); Cardiolipin synthase (CRLS1, Q9UJA2); Glycerol-3-phosphate acyltransferase

Genes in the diagram
GPAM

Metabolites
Anteisopentadecanoyl-CoA; CDP-DG(i-17:0/i-21:0); Coenzyme A; Cytidine monophosphate; Cytidine triphosphate; Decanoyl-CoA; Dihydroxyacetone phosphate; Glycerol 3-phosphate; Hydrogen Ion; LysoPA(10:0/0:0); NAD; NADH; PA(10:0/a-15:0); PG(16:0/16:0); Phosphate; Pyrophosphate; Water

Summary
Cardiolipin (CL) is an important component of the inner mitochondrial membrane where it constitutes about 20% of the total lipid composition. It is essential for the optimal function of numerous enzymes that are involved in mitochondrial energy metabolism (Wikipedia). Cardiolipin biosynthesis occurs mainly in the mitochondria, but there also exists an alternative synthesis route for CDP-diacylglycerol that takes place in the endoplasmic reticulum. This second route may supplement this pathway. All membrane-localized enzymes are coloured dark green in the image. First, dihydroxyacetone phosphate (or glycerone phosphate) from glycolysis is used by the cytosolic enzyme glycerol-3-phosphate dehydrogenase [NAD(+)] to synthesize sn-glycerol 3-phosphate. Second, the mitochondrial outer membrane enzyme glycerol-3-phosphate acyltransferase esterifies an acyl-group to the sn-1 position of sn-glycerol 3-phosphate to form 1-acyl-sn-glycerol 3-phosphate (lysophosphatidic acid or LPA). Third, the enzyme 1-acyl-sn-glycerol-3-phosphate acyltransferase converts LPA into phosphatidic acid (PA or 1,2-diacyl-sn-glycerol 3-phosphate) by esterifying an acyl-group to the sn-2 position of the glycerol backbone. PA is then transferred to the inner mitochondrial membrane to continue cardiolipin synthesis. Fourth, magnesium-dependent phosphatidate cytidylyltransferase catalyzes the conversion of PA into CDP-diacylglycerol. Fifth, CDP-diacylglycerol--glycerol-3-phosphate 3-phosphatidyltransferase synthesizes phosphatidylglycerophosphate (PGP). Sixth, phosphatidylglycerophosphatase and protein-tyrosine phosphatase dephosphorylates PGP to form phosphatidylglycerol (PG). Last, cardiolipin synthase catalyzes the synthesis of cardiolipin by transferring a phosphatidyl group from a second CDP-diacylglycerol to PG. It requires a divalent metal cation cofactor.

References
PMID 16678169, PMID 21173190, PMID 22409430, PMID 18238778, PMID 16460752, PMID 24549054, PMID 7772607, PMID 14702039, PMID 17974005